One subsystem of model_PCC7942_3HPP_SER_DEL_SOLARIS (yazid-hoblos/SOLARIS), a genome-scale metabolic model of an organism or community that the file does not name: 12 reactions and 8 genes.
The model file names no subsystems; reactions are grouped by the subsystem or pathway that their identifiers have in BiGG, VMH, KEGG or MetaCyc, so a group may be only a fragment of its pathway.

1. Dihydroxy-acid dehydratase (2,3-dihydroxy-3-methylpentanoate), EC 4.2.1.9
   (R)-2,3-Dihydroxy-3-methylpentanoate -> (S)-3-Methyl-2-oxopentanoate + H2O  (cytosol)
   Genes: SYNPCC7942_RS03210

2. Isoleucine transaminase, EC 2.6.1.42
   2-Oxoglutarate + L-Isoleucine <-> (S)-3-Methyl-2-oxopentanoate + L-Glutamate  (cytosol)
   Genes: SYNPCC7942_RS05285

3. Leucine transaminase, EC 2.6.1.42, 2.6.1.6, 2.6.1.67
   2-Oxoglutarate + L-Leucine <-> 4-Methyl-2-oxopentanoate + L-Glutamate  (cytosol)
   Genes: SYNPCC7942_RS05285

4. Valine transaminase, EC 2.6.1.42, 2.6.1.6
   2-Oxoglutarate + L-Valine <-> 3-Methyl-2-oxobutanoate + L-Glutamate  (cytosol)
   Genes: SYNPCC7942_RS05285

5. Valine-pyruvate aminotransferase, EC 2.6.1.66
   3-Methyl-2-oxobutanoate + L-Alanine -> Pyruvate + L-Valine  (cytosol)
   Genes: SYNPCC7942_RS11475

6. 2-isopropylmalate synthase, EC 2.3.3.13
   3-Methyl-2-oxobutanoate + Acetyl-CoA + H2O -> 3-Carboxy-3-hydroxy-4-methylpentanoate + Coenzyme A + H+  (cytosol)
   Genes: SYNPCC7942_RS02185

7. 2-isopropylmalate hydratase, EC 4.2.1.33
   3-Carboxy-3-hydroxy-4-methylpentanoate -> 2-Isopropylmaleate + H2O  (cytosol)
   Genes: SYNPCC7942_RS09625 and SYNPCC7942_RS12945

8. 3-isopropylmalate dehydratase, EC 4.2.1.33
   2-Isopropylmaleate + H2O -> 3-Carboxy-2-hydroxy-4-methylpentanoate  (cytosol)
   Genes: SYNPCC7942_RS09625 and SYNPCC7942_RS12945

9. 3-isopropylmalate dehydrogenase, EC 1.1.1.85
   3-Carboxy-2-hydroxy-4-methylpentanoate + Nicotinamide adenine dinucleotide -> 3-Carboxy-4-methyl-2-oxopentanoate + H+ + Nicotinamide adenine dinucleotide - reduced  (cytosol)
   Genes: SYNPCC7942_RS07690

10. 2-Oxo-4-methyl-3-carboxypentanoate decarboxylation, EC 1.1.1.85
   3-Carboxy-4-methyl-2-oxopentanoate + H+ -> 4-Methyl-2-oxopentanoate + CO2  (cytosol)

11. Ketol-acid reductoisomerase (2,3-dihydroxy-3-methylbutanoate), EC 1.1.1.86, 1.1.1.383
   (S)-2-Acetolactate + H+ + Nicotinamide adenine dinucleotide phosphate - reduced -> (R)-2,3-Dihydroxy-3-methylbutanoate + Nicotinamide adenine dinucleotide phosphate  (cytosol)
   Genes: SYNPCC7942_RS07915

12. Dihydroxy-acid dehydratase (2,3-dihydroxy-3-methylbutanoate), EC 4.2.1.9
   (R)-2,3-Dihydroxy-3-methylbutanoate -> 3-Methyl-2-oxobutanoate + H2O  (cytosol)
   Genes: SYNPCC7942_RS03210

Subsystem: Valine, leucine, and isoleucine metabolism